Pathway: Peptidoglycan biosynthesis - Streptococcus pyogenes Alab49 (serotype M53)
KEGG pathway stz00550
Organism: Streptococcus pyogenes Alab49 (serotype M53) (Prokaryotes > Bacteria > Bacilli > Streptococcus)
Projected from a reference pathway through KEGG orthologs, so not all of it need apply to this organism.
Class: Metabolism > Glycan biosynthesis and metabolism

Reactions:
UDP-N-acetyl-alpha-D-glucosamine => UDP-N-acetyl-3-(1-carboxyvinyl)-D-glucosamine. Phosphoenolpyruvate + UDP-N-acetyl-alpha-D-glucosamine <=> UDP-N-acetyl-3-(1-carboxyvinyl)-D-glucosamine + Orthophosphate (R00660, EC 2.5.1.7). Catalysed by UDP-N-acetylglucosamine 1-carboxyvinyltransferase: SPYALAB49_000612, SPYALAB49_001105.
UDP-N-acetyl-3-(1-carboxyvinyl)-D-glucosamine => UDP-N-acetylmuramate. UDP-N-acetylmuramate + NAD+ <=> UDP-N-acetyl-3-(1-carboxyvinyl)-D-glucosamine + NADH + H+ (R03191, EC 1.3.1.98). Catalysed by UDP-N-acetylmuramate dehydrogenase: murB (SPYALAB49_000823).
UDP-N-acetylmuramate => UDP-N-acetylmuramoyl-L-alanine. ATP + UDP-N-acetylmuramate + L-Alanine <=> ADP + Orthophosphate + UDP-N-acetylmuramoyl-L-alanine (R03193, EC 6.3.2.8). Catalysed by UDP-N-acetylmuramate--alanine ligase: murC (SPYALAB49_000322).
UDP-N-acetylmuramoyl-L-alanine => UDP-N-acetylmuramoyl-L-alanyl-D-glutamate. ATP + UDP-N-acetylmuramoyl-L-alanine + D-Glutamate <=> ADP + Orthophosphate + UDP-N-acetylmuramoyl-L-alanyl-D-glutamate (R02783, EC 6.3.2.9). Catalysed by UDP-N-acetylmuramoylalanine--D-glutamate ligase: murD (SPYALAB49_001235).
UDP-N-acetylmuramoyl-L-alanyl-D-glutamate => UDP-N-acetylmuramoyl-L-alanyl-gamma-D-glutamyl-L-lysine. ATP + UDP-N-acetylmuramoyl-L-alanyl-D-glutamate + L-Lysine <=> ADP + Orthophosphate + UDP-N-acetylmuramoyl-L-alanyl-gamma-D-glutamyl-L-lysine (R02786, EC 6.3.2.7). Catalysed by UDP-N-acetylmuramoyl-L-alanyl-D-glutamate-L-lysine ligase: murE (SPYALAB49_000354).
UDP-N-acetylmuramoyl-L-alanyl-gamma-D-glutamyl-L-lysine + D-Alanyl-D-alanine => UDPMurNAc(oyl-L-Ala-D-gamma-Glu-L-Lys-D-Ala-D-Ala). ATP + UDP-N-acetylmuramoyl-L-alanyl-gamma-D-glutamyl-L-lysine + D-Alanyl-D-alanine <=> ADP + Orthophosphate + UDPMurNAc(oyl-L-Ala-D-gamma-Glu-L-Lys-D-Ala-D-Ala) (R04573, EC 6.3.2.10). Catalysed by UDP-N-acetylmuramoyl-tripeptide--D-alanyl-D-alanine ligase: murF (SPYALAB49_001155).
UDPMurNAc(oyl-L-Ala-D-gamma-Glu-L-Lys-D-Ala-D-Ala) + di-trans,poly-cis-Undecaprenyl phosphate => MurAc(oyl-L-Ala-D-gamma-Glu-L-Lys-D-Ala-D-Ala)-diphospho-undecaprenol. UDPMurNAc(oyl-L-Ala-D-gamma-Glu-L-Lys-D-Ala-D-Ala) + di-trans,poly-cis-Undecaprenyl phosphate <=> UMP + MurAc(oyl-L-Ala-D-gamma-Glu-L-Lys-D-Ala-D-Ala)-diphospho-undecaprenol (R05629, EC 2.7.8.13). Catalysed by phospho-N-acetylmuramoyl-pentapeptide-transferase: mraY (SPYALAB49_001408).
MurAc(oyl-L-Ala-D-gamma-Glu-L-Lys-D-Ala-D-Ala)-diphospho-undecaprenol => Undecaprenyl-diphospho-N-acetylmuramoyl-(N-acetylglucosamine)-L-alanyl-gamma-D-glutamyl-L-lysyl-D-alanyl-D-alanine. MurAc(oyl-L-Ala-D-gamma-Glu-L-Lys-D-Ala-D-Ala)-diphospho-undecaprenol + UDP-N-acetyl-alpha-D-glucosamine <=> Undecaprenyl-diphospho-N-acetylmuramoyl-(N-acetylglucosamine)-L-alanyl-gamma-D-glutamyl-L-lysyl-D-alanyl-D-alanine + UDP (R05662, EC 2.4.1.227). Catalysed by UDP-N-acetylglucosamine--N-acetylmuramyl-(pentapeptide) pyrophosphoryl-undecaprenol N-acetylglucosamine transferase: murG (SPYALAB49_001234).
Undecaprenyl-diphospho-N-acetylmuramoyl-(N-acetylglucosamine)-L-alanyl-gamma-D-glutamyl-L-lysyl-D-alanyl-D-alanine => Undecaprenyl-diphospho-N-acetylmuramoyl-(N-acetylglucosamine)-L-alanyl-D-isoglutaminyl-L-lysyl-D-alanyl-D-alanine. ATP + Undecaprenyl-diphospho-N-acetylmuramoyl-(N-acetylglucosamine)-L-alanyl-gamma-D-glutamyl-L-lysyl-D-alanyl-D-alanine + Ammonia <=> ADP + Orthophosphate + Undecaprenyl-diphospho-N-acetylmuramoyl-(N-acetylglucosamine)-L-alanyl-D-isoglutaminyl-L-lysyl-D-alanyl-D-alanine (R05030, EC 6.3.5.13). Catalysed by lipid II isoglutaminyl synthase (glutamine-hydrolysing): SPYALAB49_000784; lipid II isoglutaminyl synthase (glutamine-hydrolysing): SPYALAB49_000785.
Undecaprenyl-diphospho-N-acetylmuramoyl-(N-acetylglucosamine)-L-alanyl-gamma-D-glutamyl-L-lysyl-D-alanyl-D-alanine => Undecaprenyl-diphospho-N-acetylmuramoyl-(N-acetylglucosamine)-L-alanyl-gamma-D-glutamyl-L-lysyl-(L-alanyl)-D-alanyl-D-alanine. L-Alanyl-tRNA + Undecaprenyl-diphospho-N-acetylmuramoyl-(N-acetylglucosamine)-L-alanyl-gamma-D-glutamyl-L-lysyl-D-alanyl-D-alanine <=> tRNA(Ala) + Undecaprenyl-diphospho-N-acetylmuramoyl-(N-acetylglucosamine)-L-alanyl-gamma-D-glutamyl-L-lysyl-(L-alanyl)-D-alanyl-D-alanine (R08779, EC 2.3.2.10). Catalysed by serine/alanine adding enzyme: SPYALAB49_000543.
Undecaprenyl-diphospho-N-acetylmuramoyl-(N-acetylglucosamine)-L-alanyl-gamma-D-glutamyl-L-lysyl-(L-alanyl)-D-alanyl-D-alanine => Undecaprenyl-diphospho-N-acetylmuramoyl-(N-acetylglucosamine)-L-alanyl-gamma-D-glutamyl-L-lysyl-(L-alanyl-L-alanyl)-D-alanyl-D-alanine. L-Alanyl-tRNA + Undecaprenyl-diphospho-N-acetylmuramoyl-(N-acetylglucosamine)-L-alanyl-gamma-D-glutamyl-L-lysyl-(L-alanyl)-D-alanyl-D-alanine <=> tRNA(Ala) + Undecaprenyl-diphospho-N-acetylmuramoyl-(N-acetylglucosamine)-L-alanyl-gamma-D-glutamyl-L-lysyl-(L-alanyl-L-alanyl)-D-alanyl-D-alanine (R08780, EC 2.3.2.-). Catalysed by alanine adding enzyme: SPYALAB49_000542.
UDP-N-acetylmuramoyl-L-alanyl-gamma-D-glutamyl-meso-2,6-diaminopimelate + D-Alanyl-D-alanine => UDP-N-acetylmuramoyl-L-alanyl-D-glutamyl-6-carboxy-L-lysyl-D-alanyl-D-alanine. ATP + UDP-N-acetylmuramoyl-L-alanyl-gamma-D-glutamyl-meso-2,6-diaminopimelate + D-Alanyl-D-alanine <=> ADP + Orthophosphate + UDP-N-acetylmuramoyl-L-alanyl-D-glutamyl-6-carboxy-L-lysyl-D-alanyl-D-alanine (R04617, EC 6.3.2.10). Catalysed by UDP-N-acetylmuramoyl-tripeptide--D-alanyl-D-alanine ligase: murF.
UDP-N-acetylmuramoyl-L-alanyl-D-glutamyl-6-carboxy-L-lysyl-D-alanyl-D-alanine + di-trans,poly-cis-Undecaprenyl phosphate => Undecaprenyl-diphospho-N-acetylmuramoyl-L-alanyl-D-glutamyl-meso-2,6-diaminopimeloyl-D-alanyl-D-alanine. UDP-N-acetylmuramoyl-L-alanyl-D-glutamyl-6-carboxy-L-lysyl-D-alanyl-D-alanine + di-trans,poly-cis-Undecaprenyl phosphate <=> UMP + Undecaprenyl-diphospho-N-acetylmuramoyl-L-alanyl-D-glutamyl-meso-2,6-diaminopimeloyl-D-alanyl-D-alanine (R05630, EC 2.7.8.13). Catalysed by phospho-N-acetylmuramoyl-pentapeptide-transferase: mraY.
Undecaprenyl-diphospho-N-acetylmuramoyl-L-alanyl-D-glutamyl-meso-2,6-diaminopimeloyl-D-alanyl-D-alanine => Undecaprenyl-diphospho-N-acetylmuramoyl-(N-acetylglucosamine)-L-alanyl-D-glutamyl-meso-2,6-diaminopimeloyl-D-alanyl-D-alanine. Undecaprenyl-diphospho-N-acetylmuramoyl-L-alanyl-D-glutamyl-meso-2,6-diaminopimeloyl-D-alanyl-D-alanine + UDP-N-acetyl-alpha-D-glucosamine <=> Undecaprenyl-diphospho-N-acetylmuramoyl-(N-acetylglucosamine)-L-alanyl-D-glutamyl-meso-2,6-diaminopimeloyl-D-alanyl-D-alanine + UDP (R05032, EC 2.4.1.227). Catalysed by UDP-N-acetylglucosamine--N-acetylmuramyl-(pentapeptide) pyrophosphoryl-undecaprenol N-acetylglucosamine transferase: murG.
UDP-N-acetyl-3-(1-carboxyvinyl)-D-glucosamine => UDP-N-acetylmuramate. UDP-N-acetylmuramate + NADP+ <=> UDP-N-acetyl-3-(1-carboxyvinyl)-D-glucosamine + NADPH + H+ (R03192, EC 1.3.1.98). Catalysed by UDP-N-acetylmuramate dehydrogenase: murB.
D-Alanine <=> D-Alanyl-D-alanine. ATP + 2 D-Alanine <=> ADP + Orthophosphate + D-Alanyl-D-alanine (R01150, EC 6.3.2.4). Catalysed by D-alanine-D-alanine ligase: ddl (SPYALAB49_001156).
di-trans,poly-cis-Undecaprenol => di-trans,poly-cis-Undecaprenyl phosphate. ATP + di-trans,poly-cis-Undecaprenol <=> ADP + di-trans,poly-cis-Undecaprenyl phosphate (R05626, EC 2.7.1.66). Catalysed by undecaprenol kinase: dgkA (SPYALAB49_000416).
trans,trans-Farnesyl diphosphate => di-trans,poly-cis-Undecaprenyl diphosphate. trans,trans-Farnesyl diphosphate + 8 Isopentenyl diphosphate <=> di-trans,poly-cis-Undecaprenyl diphosphate + 8 Diphosphate (R06447, EC 2.5.1.31). Catalysed by undecaprenyl diphosphate synthase: uppS (SPYALAB49_001663).
di-trans,poly-cis-Undecaprenyl diphosphate => di-trans,poly-cis-Undecaprenyl phosphate. di-trans,poly-cis-Undecaprenyl diphosphate + H2O <=> di-trans,poly-cis-Undecaprenyl phosphate + Orthophosphate (R05627, EC 3.6.1.27). Catalysed by undecaprenyl-diphosphatase: SPYALAB49_000271.

Other genes on the map:
pbp1a (SPYALAB49_001397): penicillin-binding protein 1A [K05366; EC 2.4.99.28, 3.4.16.4]
SPYALAB49_001734: penicillin-binding, 1A family protein [K12555; EC 2.4.99.28, 3.4.16.4]
SPYALAB49_000537: cell cycle family protein [K03588; EC 2.4.99.28]
SPYALAB49_000281: D-alanyl-D-alanine carboxypeptidase [K07258; EC 3.4.16.4]
SPYALAB49_000816: D-alanyl-D-alanine carboxypeptidase [K07258; EC 3.4.16.4]
SPYALAB49_001495: D-alanyl-D-alanine carboxypeptidase family protein [K07260; EC 3.4.17.14]
pbp1b (SPYALAB49_000123): penicillin-binding protein 1B [K03693]
pbpX (SPYALAB49_001409): penicillin-binding protein 2X [K12556]
